239935.0 (lanl/friendlyNets): genome-scale metabolic model of Akkermansia muciniphila
File 239935.0.xml in the GitHub repository lanl/friendlyNets.

The model has 908 reactions, 925 metabolites and 574 genes. Metabolites by compartment: cytosol 875, extracellular space 50.
The model file names no subsystems; reactions are grouped by the subsystem or pathway that their identifiers have in BiGG, VMH, KEGG or MetaCyc, so a group may be only a fragment of its pathway.

Subsystems (reactions, genes):
- Reactions with no subsystem: 216, 173
- Transport: 59, 63
- Exchange and demand reactions: 53, 0
- Purine metabolism: 50, 29
- Fatty acid biosynthesis: 35, 11
- Pyrimidine metabolism: 31, 22
- Arginine and proline metabolism: 22, 24
- Porphyrin and chlorophyll metabolism: 21, 12
- Glycine, serine and threonine metabolism: 20, 19
- Lipopolysaccharide biosynthesis: 19, 15
- Phenylalanine, tyrosine and tryptophan biosynthesis: 18, 17
- Folate biosynthesis: 16, 13
- Cysteine and methionine metabolism: 14, 14
- Lysine biosynthesis: 14, 9
- Pantothenate and CoA biosynthesis: 13, 10
- Valine, leucine and isoleucine biosynthesis: 13, 11
- Glycolysis / Gluconeogenesis: 13, 17
- Alanine, aspartate and glutamate metabolism: 12, 21
- Ubiquinone and other terpenoid-quinone biosynthesis: 12, 10
- Citrate cycle (TCA cycle): 11, 9
- Riboflavin metabolism: 11, 5
- Nicotinate and nicotinamide metabolism: 11, 10
- Terpenoid backbone biosynthesis: 11, 7
- Histidine metabolism: 10, 9
- Amino sugar and nucleotide sugar metabolism: 10, 9
- Fructose and mannose metabolism: 9, 8
- Thiamine metabolism: 9, 6
- One carbon pool by folate: 9, 7
- Galactose metabolism: 9, 9
- biotin biosynthesis I: 8, 6
- Starch and sucrose metabolism: 7, 5
- Peptidoglycan biosynthesis: 6, 4
- Valine, leucine and isoleucine degradation: 6, 6
- Pyruvate metabolism: 6, 7
- Biotin metabolism: 6, 4
- Pentose phosphate pathway: 6, 4
- Streptomycin biosynthesis: 5, 4
- Propanoate metabolism: 5, 6
- Vitamin B6 metabolism: 4, 3
- superpathway of chorismate metabolism: 4, 3
- Carotenoid biosynthesis: 3, 1
- Phenylalanine metabolism: 3, 6
- Glycerophospholipid metabolism: 3, 2
- Carbon fixation in photosynthetic organisms: 3, 2
- Tryptophan metabolism: 3, 2
- Sulfur metabolism: 3, 3
- ubiquinol-8 biosynthesis (eukaryotic): 3, 0
- L-methionine biosynthesis I: 3, 0
- Pentose and glucuronate interconversions: 2, 2
- Methane metabolism: 2, 3
- Tyrosine metabolism: 2, 1
- Inositol phosphate metabolism: 2, 1
- Aminobenzoate degradation: 2, 2
- Lipoic acid metabolism: 2, 1
- Glyoxylate and dicarboxylate metabolism: 2, 2
- Lipid A-core biosynthesis (E. coli K-12): 2, 2
- D-Glutamine and D-glutamate metabolism: 2, 2
- ATP biosynthesis: 2, 8
- adenosylcobalamin biosynthesis II (aerobic): 2, 1
- D-Alanine metabolism: 2, 4
- beta-Alanine metabolism: 2, 2
- thiazole biosynthesis II (aerobic bacteria): 2, 2
- sulfide oxidation III (persulfide dioxygenase): 2, 0
- 2-aminoethylphosphonate degradation III: 2, 0
- superpathway of (Kdo)2-lipid A biosynthesis: 1, 1
- (aminomethyl)phosphonate degradation: 1, 1
- D-arabinose degradation II: 1, 1
- poly(ribitol phosphate) wall teichoic acid biosynthesis I (B. subtilis): 1, 1
- L-lysine biosynthesis I: 1, 1
- superoxide radicals degradation: 1, 1
- Taurine and hypotaurine metabolism: 1, 1
- rubber biosynthesis: 1, 1
- Butanoate metabolism: 1, 1
- glycerol degradation V: 1, 1
- Glutathione metabolism: 1, 1
- superpathway of methylglyoxal degradation: 1, 1
- vancomycin resistance I: 1, 1
- ophiobolin F biosynthesis: 1, 1
- aerobic respiration I (cytochrome c): 1, 3
- Benzoate degradation: 1, 1
- pyruvate to cytochrome bo oxidase electron transfer: 1, 1
- Glycerolipid metabolism: 1, 1
- Styrene degradation: 1, 1
- superpathway of histidine, purine, and pyrimidine biosynthesis: 1, 1
- 9-decynoate biosynthesis: 1, 3
- sedoheptulose bisphosphate bypass: 1, 2
- enterobacterial common antigen biosynthesis: 1, 1
- thiamine diphosphate biosynthesis I (E. coli): 1, 2
- biotin biosynthesis II: 1, 1
- thiazole biosynthesis I (facultative anaerobic bacteria): 1, 1
- pyruvate fermentation to acetate and lactate I: 1, 3
- S-methyl-5'-thioadenosine degradation III: 1, 1
- methylerythritol phosphate pathway I: 1, 1
- superpathway of fucose and rhamnose degradation: 1, 1
- lipoate biosynthesis and incorporation III (Bacillus): 1, 1
- glycogen degradation I: 1, 1
- Nitrogen metabolism: 1, 0
- Lysine degradation: 1, 0
- L-lysine degradation VII: 1, 0
- pyridoxal 5'-phosphate biosynthesis II: 1, 0
- mixed acid fermentation: 1, 0
- sulfur oxidation II (Fe+3-dependent): 1, 0

Biomass reaction biomass: 0.00280616 Heme + 0.00280616 Siroheme + 0.00280616 GSH + 0.0250106 core oligosaccharide lipid A + 0.00280616 2-Demethylmenaquinone 8 + 0.00280616 Ca2+ + 0.0311453 Stearoylcardiolipin (B. subtilis) + 0.00280616 Calomide + 0.00280616 Tetrahydrofolate + 0.00280616 Ubiquinone-8 + 0.00280616 Fe2+ + 0.0250106 Peptidoglycan polymer (n subunits) + 0.00280616 Menaquinone 8 + 0.00280616 Riboflavin + 0.00280616 NAD + 40.1102 ATP + 0.219088 L-Glutamate + 0.0908319 UTP + 0.00280616 FMN + 0.00280616 Spermidine + 0.00280616 CoA + 0.0311453 phosphatidylethanolamine dioctadecanoyl + 0.0311453 Phosphatidylglycerol dioctadecanoyl + 0.00280616 Sulfate + 0.427934 L-Alanine + DNA replication + 0.00280616 Mn2+ + 0.00280616 Zn2+ + 0.211073 L-Threonine + 0.00280616 10-Formyltetrahydrofolate + 0.00280616 Pyridoxal phosphate + 0.00280616 BIOT + 0.00280616 ACP + 0.246697 L-Arginine + 0.00280616 S-Adenosyl-L-methionine + 0.0157642 TTP + Protein biosynthesis + 0.135407 GTP + 0.375389 L-Leucine + 0.00280616 Co2+ + 0.00280616 Cu2+ + 0.200831 L-Aspartate + 0.184355 L-Proline + 0.0841036 CTP + 0.241799 L-Isoleucine + 0.219088 L-Glutamine + 0.00280616 NADP + 0.00280616 5-Methyltetrahydrofolate + 0.50987 Glycine + 0.154519 L-Phenylalanine + RNA transcription + 0.00280616 Putrescine + 0.0162769 dCTP + 0.200831 L-Asparagine + 0.127801 L-Methionine + 0.00280616 UDP-N-acetylglucosamine + 0.0157642 dATP + 0.00280616 Cl- + 0.352233 L-Valine + 0.0250106 Bactoprenyl diphosphate + 0.120677 L-Tyrosine + 0.0472019 L-Tryptophan + 0.0162769 dGTP + 0.00280616 fe3 + 0.0761465 L-Cysteine + 0.00280616 TPP + 0.0792636 L-Histidine + 35.5403 H2O + 0.00280616 FAD + 0.179456 L-Serine + 0.00280616 K+ + 0.285438 L-Lysine + 0.00280616 Mg => Biomass + 0.00280616 apo-ACP + 40 ADP + 40 H+ + 0.4846 PPi + 39.9972 Phosphate + 0.00280616 Dimethylbenzimidazole + 0.0250106 Peptidoglycan polymer (n-1 subunits) + 0.00280616 Cobinamide